1232659.5 (emmamglass/PATHGENN): D-Glutamine and D-glutamate metabolism
Organism: Haemophilus influenzae 2019
3 reactions and 4 genes.
The model file names no subsystems; reactions are grouped by the subsystem or pathway that their identifiers have in BiGG, VMH, KEGG or MetaCyc, so a group may be only a fragment of its pathway.
Gene identifiers with a prefix, such as hih:NF38_05510, appear to be sequence matches in KEGG and can belong to other species.

- L-Glutamate ⇌ D-Glutamate in the cytosol. Glutamate Racemase (EC 5.1.1.3), encoded by hih:NF38_05510.
- UDP-N-acetylmuramoyl-L-alanine + ATP + D-Glutamate → UDP-N-acetylmuramoyl-L-alanyl-D-glutamate + ADP + Phosphate + H+ in the cytosol. UDP-N-acetylmuramoyl-L-alanine:D-glutamate ligase(ADP-forming) (EC 6.3.2.9), encoded by hic:NTHIC486_01606.
- ATP + L-Alanine + UDP-MurNAc → UDP-N-acetylmuramoyl-L-alanine + ADP + Phosphate + H+ in the cytosol. UDP-N-acetylmuramate:L-alanine ligase (ADP-forming) (EC 6.3.2.8), encoded by cpor:BED41_07550 or hip:CGSHiEE_06355.

Genes: hih:NF38_05510, cpor:BED41_07550, hip:CGSHiEE_06355, hic:NTHIC486_01606